KBase model GCF_000014565.1: Citrate cycle (TCA cycle)
Organism: Rhodococcus jostii RHA1
11 reactions and 18 genes.
The model file names no subsystems; reactions are grouped by the subsystem or pathway that their identifiers have in BiGG, VMH, KEGG or MetaCyc, so a group may be only a fragment of its pathway.

1. (S)-malate:NAD+ oxidoreductase (rxn00248_c0), EC 1.1.1.299, 1.1.1.37
   NAD + L-Malate <-> NADH + Oxaloacetate + H+  (cytosol)
   Genes: RHA1_RS30520 and RHA1_RS39455

2. acetyl-CoA:oxaloacetate C-acetyltransferase (thioester-hydrolysing) (rxn00256_c0), EC 2.3.3.1, 2.3.3.16, 2.3.3.3
   H2O + Acetyl-CoA + Oxaloacetate -> CoA + H+ + Citrate  (cytosol)
   Genes: RHA1_RS34010 and RHA1_RS37725 and RHA1_RS39330 and RHA1_RS24420 and RHA1_RS24440

3. citrate hydro-lyase (cis-aconitate-forming) (rxn00974_c0), EC 4.2.1.3, 4.2.1.4
   Citrate <-> H2O + cis-Aconitate  (cytosol)
   Genes: RHA1_RS36835 and RHA1_RS11725 and RHA1_RS35180

4. isocitrate hydro-lyase (cis-aconitate-forming) (rxn01388_c0), EC 4.2.1.3
   Isocitrate <-> H2O + cis-Aconitate  (cytosol)
   Genes: RHA1_RS36835 and RHA1_RS11725 and RHA1_RS35180

5. Succinate:CoA ligase (ADP-forming) (rxn00285_c0), EC 6.2.1.5
   ATP + CoA + Succinate <-> ADP + Phosphate + Succinyl-CoA  (cytosol)
   Genes: RHA1_RS27190 and RHA1_RS27195

6. succinyl-CoA:enzyme N6-(dihydrolipoyl)lysine S-succinyltransferase (rxn01872_c0), EC 2.3.1.61
   Succinyl-CoA + Dihydrolipoamide <-> CoA + S-Succinyldihydrolipoamide  (cytosol)
   Genes: RHA1_RS29380

7. 3-Carboxy-1-hydroxypropyl-ThPP:lipoamde (rxn02376_c0), EC 1.2.4.2
   Lipoamide + 3-Carboxy-1-hydroxypropyl-ThPP <-> TPP + S-Succinyldihydrolipoamide  (cytosol)
   Genes: RHA1_RS29380

8. 2-Oxoglutarate:Thiamin diphosphate 2-oxidoreductase(decarboxylating (rxn00441_c0), EC 1.2.4.2
   2-Oxoglutarate + TPP + H+ -> CO2 + 3-Carboxy-1-hydroxypropyl-ThPP  (cytosol)
   Genes: RHA1_RS29380

9. (S)-malate hydro-lyase (fumarate-forming) (rxn00799_c0), EC 4.2.1.2
   L-Malate <-> H2O + Fumarate  (cytosol)
   Genes: RHA1_RS39380 or RHA1_RS28815 or RHA1_RS28635

10. Isocitrate:NADP+ oxidoreductase (decarboxylating) (rxn01387_c0), EC 1.1.1.42
   NADP + Isocitrate <-> NADPH + H+ + Oxalosuccinate  (cytosol)
   Genes: RHA1_RS02995 and RHA1_RS30490

11. oxalosuccinate carboxy-lyase (2-oxoglutarate-forming) (rxn00199_c0), EC 1.1.1.42, 4.1.1.-
   H+ + Oxalosuccinate -> CO2 + 2-Oxoglutarate  (cytosol)
   Genes: RHA1_RS02995 and RHA1_RS30490

Genes: RHA1_RS02995, RHA1_RS30490, RHA1_RS29380, RHA1_RS30520, RHA1_RS39455, RHA1_RS27190, RHA1_RS27195, RHA1_RS39380, RHA1_RS28815, RHA1_RS28635, RHA1_RS36835, RHA1_RS11725, RHA1_RS35180, RHA1_RS34010, RHA1_RS37725, RHA1_RS39330, RHA1_RS24420, RHA1_RS24440